Pathway: Protein export - Bifidobacterium longum subsp. infantis ATCC 15697 (Tokyo)
KEGG pathway blon03060
Organism: Bifidobacterium longum subsp. infantis ATCC 15697 (Tokyo) (Prokaryotes > Bacteria > Actinomycetota > Bifidobacterium)
Derived from the reference map by orthology, which does not show that the pathway is active here.
Class: Genetic Information Processing > Folding, sorting and degradation

## Genes
- BLIJ_2290: preprotein translocase subunit SecY [K03076]
- BLIJ_2370: preprotein translocase subunit SecE [K03073]
- BLIJ_1299: putative preprotein translocase subunit SecE [K03073]
- BLIJ_1113: preprotein translocase subunit SecG [K03075]
- BLIJ_1301: putative preprotein translocase subunit SecG [K03075]
- BLIJ_1186: conserved hypothetical protein [K03210]
- BLIJ_2568: conserved hypothetical protein [K03217]
- BLIJ_1471: conserved hypothetical protein [K03217]
- BLIJ_0969: preprotein translocase subunit SecA [K03070; EC 7.4.2.8]
- BLIJ_0398: signal recognition particle protein [K03106; EC 3.6.5.4]
- BLIJ_0228: signal recognition particle-docking protein [K03110]
- BLIJ_0431: putative signal peptidase [K03100; EC 3.4.21.89]
- BLIJ_0819: putative lipoprotein signal peptidase [K03101; EC 3.4.23.36]
